Vitamin B6 metabolism in Lactobacillus johnsonii
Subsystem of Lactobacillus johnsonii strain UMNLJ114 (Tjmoutinho/Lactobacillus), a genome-scale metabolic model of Lactobacillus johnsonii. It holds 5 reactions and 2 genes.
The model file names no subsystems; reactions are grouped by the subsystem or pathway that their identifiers have in BiGG, VMH, KEGG or MetaCyc, so a group may be only a fragment of its pathway.

1. D-erythrose 4-phosphate:NAD+ oxidoreductase, EC 1.2.1.72
   H2O + NAD + D-Erythrose4-phosphate → NADH + 2 H+ + 4-Phosphoerythronate  (cytosol)
   Genes: 33959_._337_._peg_._319

2. ATP:pyridoxal 5'-phosphotransferase, EC 2.7.1.35
   ATP + Pyridoxal ⇌ ADP + Pyridoxal phosphate + H+  (cytosol)
   Genes: 33959_._337_._peg_._654

3. ATP:pyridoxine 5'-phosphotransferase, EC 2.7.1.-, 2.7.1.35
   ATP + Pyridoxol ⇌ ADP + H+ + Pyridoxine phosphate  (cytosol)
   Genes: 33959_._337_._peg_._654

4. ATP:pyridoxal 5'-phosphotransferase, EC 2.7.1.35
   ATP + PM ⇌ ADP + H+ + Pyridoxamine phosphate  (cytosol)
   Genes: 33959_._337_._peg_._654

5. Pyridoxal 5-phosphate synthase
   L-Glutamine + Glyceraldehyde3-phosphate + D-Ribulose5-phosphate → 3 H2O + Phosphate + Pyridoxal phosphate + L-Glutamate + H+  (cytosol)